Butanoate metabolism in Hydrogenobacter thermophilus (strain DSM 6534 / IAM 12695 / TK-6)
Subsystem of Path2Models BMID000000142515, a genome-scale metabolic model of Hydrogenobacter thermophilus (strain DSM 6534 / IAM 12695 / TK-6). It holds 6 reactions and 24 genes.
The model assigns no subsystems; reactions are grouped by the KEGG pathway of their KEGG reaction, so a group may be only a fragment of its pathway. Arrows are two-way because the pipeline did not curate directions.

- succinate(2-) + Ubiquinone <-> Ubiquinol + fumarate(2-) in the intracellular. Succinate:ubiquinone oxidoreductase (EC 1.3.5.1), encoded by Hydth_0979 or Hydth_1098 or Hydth_1410.
- H(+) + NADH(2-) + butane-2,3-dione <-> (S)-acetoin + NAD(+) in the intracellular. Acetoin:NAD+ oxidoreductase (EC 1.1.1.304), no gene assigned.
- H(+) + NADH(2-) + butane-2,3-dione <-> (R)-acetoin + NAD(+) in the intracellular. (R)-Acetoin:NAD+ oxidoreductase (EC 1.1.1.303, 1.1.1.4, 1.1.1.5), no gene assigned.
- H(+) + CO(2) + reduced ferredoxin + acetyl-CoA(4-) <-> CoA + oxidized ferredoxin + pyruvate in the intracellular. pyruvate:ferredoxin 2-oxidoreductase (CoA-acetylating) (EC 1.2.7.-, 1.2.7.1), encoded by Hydth_1087 or Hydth_1088 or Hydth_1089 or Hydth_1090 or Hydth_1539 or Hydth_1540 or Hydth_1541 or Hydth_1201 or Hydth_1481 or Hydth_1482 or Hydth_1483 or Hydth_1484 or MetaCyc_GC72_1876_MONOMER or MetaCyc_GC72_1877_MONOMER or MetaCyc_GC72_1878_MONOMER or MetaCyc_GC72_1879_MONOMER or MetaCyc_GC72_1880_MONOMER.
- H(+) + 2 pyruvate <-> CO(2) + 2-acetyllactate in the intracellular. pyruvate:pyruvate acetaldehydetransferase (decarboxylating) (EC 2.2.1.6, 4.1.3.18), encoded by Hydth_0635 or Hydth_0636 or MetaCyc_GC72_1662_MONOMER or MetaCyc_GC72_1665_MONOMER.
- CoA + pyruvate <-> acetyl-CoA(4-) + formate in the intracellular. Acetyl-CoA:formate C-acetyltransferase (EC 1.97.1.4, 2.3.1.54), encoded by Hydth_1087 or Hydth_1088 or Hydth_1089 or Hydth_1090 or Hydth_1201 or Hydth_1481 or Hydth_1482 or Hydth_1483 or Hydth_1484 or Hydth_1539 or Hydth_1540 or Hydth_1541.

Genes: Hydth_1087, Hydth_1088, Hydth_1089, Hydth_1090, Hydth_1539, Hydth_1540, Hydth_1541, Hydth_1201, Hydth_1481, Hydth_1482, Hydth_1483, Hydth_1484, MetaCyc_GC72_1876_MONOMER, MetaCyc_GC72_1877_MONOMER, MetaCyc_GC72_1878_MONOMER, MetaCyc_GC72_1879_MONOMER, MetaCyc_GC72_1880_MONOMER, Hydth_0635, Hydth_0636, MetaCyc_GC72_1662_MONOMER, MetaCyc_GC72_1665_MONOMER, Hydth_0979, Hydth_1098, Hydth_1410